Pichia pastoris (Schwebus/DTU_Biobuilders_2021): Nicotinate and nicotinamide metabolism
Organism: Komagataella pastoris
25 reactions and 10 genes.

1. L-aspartate:oxygen oxidoreductase (r238)
   Oxygen_O2 + L-Aspartate_C4H7NO4 → H2O2_H2O2 + Iminoaspartate_C4H5NO4  (cytosol)
   Genes: PAS_chr3_0406

2. glycerone phosphate:iminosuccinate alkyltransferase (cyclizing) (r513)
   Glycerone phosphate_C3H7O6P + Iminoaspartate_C4H5NO4 → 2 H2O_H2O + Orthophosphate_H3PO4 + Pyridine-2,3-dicarboxylate_C7H5NO4  (cytosol)

3. Nicotinate-nucleotide:pyrophosphate phosphoribosyltransferase (r481)
   5-Phospho-alpha-D-ribose 1-diphosphate_C5H13O14P3 + Pyridine-2,3-dicarboxylate_C7H5NO4 → Diphosphate_P2H4O7 + CO2_CO2 + Nicotinate D-ribonucleotide_C11H15NO9P  (cytosol)
   Genes: PAS_chr3_0915

4. ATP:nicotinamide-nucleotide adenylyltransferase (r630)
   ATP_C10H16N5O13P3 + Nicotinate D-ribonucleotide_C11H15NO9P → Diphosphate_P2H4O7 + Deamino-NAD+_C21H27N6O15P2  (cytosol)
   Genes: PAS_chr1-4_0181

5. Deamido-NAD+:L-glutamine amido-ligase (AMP-forming) (r1068)
   ATP_C10H16N5O13P3 + H2O_H2O + L-Glutamine_C5H10N2O3 + Deamino-NAD+_C21H27N6O15P2 → NAD+_C21H28N7O14P2 + Diphosphate_P2H4O7 + AMP_C10H14N5O7P + L-Glutamate_C5H9NO4  (cytosol)
   Genes: PAS_chr4_0233

6. ATP:NAD+ 2'-phosphotransferase (r564)
   ATP_C10H16N5O13P3 + NAD+_C21H28N7O14P2 → ADP_C10H15N5O10P2 + NADP+_C21H29N7O17P3  (cytosol)
   Genes: PAS_chr4_0912

7. NADP+ 2'-phosphohydrolase (r700)
   H2O_H2O + NADP+_C21H29N7O17P3 → Orthophosphate_H3PO4 + NAD+_C21H28N7O14P2  (cytosol)

8. NAD+ glycohydrolase (r772)
   H2O_H2O + NAD+_C21H28N7O14P2 ⇌ ADP-ribose_C15H23N5O14P2 + Nicotinamide_C6H6N2O  (cytosol)

9. Nicotinamide amidohydrolase (r784)
   H2O_H2O + Nicotinamide_C6H6N2O ⇌ NH3_NH3 + Nicotinate_C6H5NO2  (cytosol)
   Genes: PAS_chr3_0361

10. Nicotinate D-ribonucleoside:orthophosphate ribosyltransferase (r467)
   Orthophosphate_H3PO4 + Nicotinate D-ribonucleoside_C11H14NO6 ⇌ H+_H + alpha-D-Ribose 1-phosphate_C5H11O8P + Nicotinate_C6H5NO2  (cytosol)
   Genes: PAS_chr1-1_0132

11. Nicotinate D-ribonucleotide:diphosphate phosphoribosyltransferase (r477)
   5-Phospho-alpha-D-ribose 1-diphosphate_C5H13O14P3 + Nicotinate_C6H5NO2 → Diphosphate_P2H4O7 + Nicotinate D-ribonucleotide_C11H15NO9P  (cytosol)
   Genes: PAS_chr2-1_0221

12. NAD+ phosphohydrolase (r841)
   H2O_H2O + NAD+_C21H28N7O14P2 → AMP_C10H14N5O7P + Nicotinamide D-ribonucleotide_C11H15N2O8P  (cytosol)
   Genes: PAS_chr1-1_0395

13. ATP:nicotinamide-nucleotide adenylyltransferase (r627)
   ATP_C10H16N5O13P3 + Nicotinamide D-ribonucleotide_C11H15N2O8P → NAD+_C21H28N7O14P2 + Diphosphate_P2H4O7  (cytosol)
   Genes: PAS_chr1-4_0181

14. Transferring phosphorus-containing groups (r545)
   ATP_C10H16N5O13P3 + Nicotinate D-ribonucleoside_C11H14NO6 → ADP_C10H15N5O10P2 + Nicotinate D-ribonucleotide_C11H15NO9P  (cytosol)
   Genes: PAS_chr4_0912

15. Transferring phosphorus-containing groups (r546)
   ATP_C10H16N5O13P3 + Nicotinate D-ribonucleoside_C11H14NO6 → ADP_C10H15N5O10P2 + Nicotinate D-ribonucleotide_C11H15NO9P  (mitochondrion)

16. ATP:nicotinamide-nucleotide adenylyltransferase (r629)
   ATP_C10H16N5O13P3 + Nicotinate D-ribonucleotide_C11H15NO9P → Diphosphate_P2H4O7 + Deamino-NAD+_C21H27N6O15P2  (mitochondrion)

17. Deamido-NAD+:L-glutamine amido-ligase (AMP-forming) (r1069)
   ATP_C10H16N5O13P3 + H2O_H2O + L-Glutamine_C5H10N2O3 + Deamino-NAD+_C21H27N6O15P2 → NAD+_C21H28N7O14P2 + Diphosphate_P2H4O7 + L-Glutamate_C5H9NO4 + AMP_C10H14N5O7P  (mitochondrion)

18. ATP:NAD+ 2'-phosphotransferase (r565)
   NAD+_C21H28N7O14P2 + ATP_C10H16N5O13P3 → ADP_C10H15N5O10P2 + NADP+_C21H29N7O17P3  (mitochondrion)

19. NAD+ phosphohydrolase (r837)
   NAD+_C21H28N7O14P2 + H2O_H2O → AMP_C10H14N5O7P + Nicotinamide D-ribonucleotide_C11H15N2O8P  (mitochondrion)

20. ATP:nicotinamide-nucleotide adenylyltransferase (r628)
   ATP_C10H16N5O13P3 + Nicotinamide D-ribonucleotide_C11H15N2O8P → NAD+_C21H28N7O14P2 + Diphosphate_P2H4O7  (mitochondrion)

21. Transferases (r547)
   ATP_C10H16N5O13P3 + Nicotinate D-ribonucleoside_C11H14NO6 → ADP_C10H15N5O10P2 + Nicotinate D-ribonucleotide_C11H15NO9P  (cytosol)
   Genes: PAS_chr4_0912

22. Transferases (r548)
   ATP_C10H16N5O13P3 + Nicotinate D-ribonucleoside_C11H14NO6 → ADP_C10H15N5O10P2 + Nicotinate D-ribonucleotide_C11H15NO9P  (mitochondrion)

23. ATP:NADH 2'-phosphotransferase (r587)
   NADH_C21H29N7O14P2 + ATP_C10H16N5O13P3 → ADP_C10H15N5O10P2 + NADPH_C21H30N7O17P3  (mitochondrion)
   Genes: PAS_chr1-4_0124

24. Nicotinamide amidohydrolase (r783)
   H2O_H2O + Nicotinamide_C6H6N2O ⇌ NH3_NH3 + Nicotinate_C6H5NO2  (mitochondrion)
   Genes: PAS_chr3_0361

25. Nicotinate D-ribonucleotide:diphosphate phosphoribosyltransferase (r476)
   Nicotinate_C6H5NO2 + 5-Phospho-alpha-D-ribose 1-diphosphate_C5H13O14P3 → Diphosphate_P2H4O7 + Nicotinate D-ribonucleotide_C11H15NO9P  (mitochondrion)